Published model iCac802: Reactions with no subsystem (part 3 of 5)
Organism: Clostridium acetobutylicum ATCC 824
1203 reactions and 665 genes.

- H2O + Phosphatidylglycerophosphate ditetradecanoyl → Phosphate + H+ + Phosphatidylglycerol ditetradecanoyl in the cytoplasm. R0918, encoded by CAC2438.
- CTP + 1,2-dihexadecanoyl-sn-glycerol 3-phosphate ⇌ PPi + CDP-1,2-dihexadecanoylglycerol in the cytoplasm. R0633, encoded by CAC1792.
- L-Serine + CDP-1,2-dihexadecanoylglycerol → CMP + H+ + phosphatidylserine dihexadecanoyl in the cytoplasm. R0215, encoded by CAC0676 or CAC0798.
- Glycerol-3-phosphate + CDP-1,2-dihexadecanoylglycerol ⇌ CMP + Phosphatidylglycerophosphate dihexadecanoyl in the cytoplasm. R0663, encoded by CAC1814 or CAC3596.
- H2O + Phosphatidylglycerophosphate dihexadecanoyl → Phosphate + H+ + Phosphatidylglycerol dihexadecanoyl in the cytoplasm. R0916, encoded by CAC2438.
- CTP + 1,2-dioctadec-11-enoyl-sn-glycerol 3-phosphate ⇌ PPi + CDP-1,2-dioctadec-11-enoylglycerol in the cytoplasm. R0634, encoded by CAC1792.
- L-Serine + CDP-1,2-dioctadec-11-enoylglycerol → CMP + H+ + phosphatidylserine dioctadec-11-enoyl in the cytoplasm. R0216, encoded by CAC0676 or CAC0798.
- Glycerol-3-phosphate + CDP-1,2-dioctadec-11-enoylglycerol ⇌ CMP + Phosphatidylglycerophosphate dioctadec-11-enoyl in the cytoplasm. R0655, encoded by CAC1814 or CAC3596.
- H2O + Phosphatidylglycerophosphate dioctadec-11-enoyl → Phosphate + H+ + Phosphatidylglycerol dioctadec-11-enoyl in the cytoplasm. R0914, encoded by CAC2438.
- CTP + 1,2-dianteisopentadecanoyl-sn-glycerol 3-phosphate ⇌ PPi + CDP-1,2-dianteisopentadecanoylglycerol in the cytoplasm. R0635, encoded by CAC1792.
- L-Serine + CDP-1,2-dianteisopentadecanoylglycerol → CMP + H+ + Dianteisopentadecanoylphosphatidylserine in the cytoplasm. R0212, encoded by CAC0676 or CAC0798.
- Glycerol-3-phosphate + CDP-1,2-dianteisopentadecanoylglycerol ⇌ CMP + Dianteisopentadecanoylphosphatidylglycerophosphate in the cytoplasm. R0654, encoded by CAC1814 or CAC3596.
- H2O + Dianteisopentadecanoylphosphatidylglycerophosphate → Phosphate + H+ + Dianteisopentadecanoylphosphatidylglycerol in the cytoplasm. R0911, encoded by CAC2438.
- CTP + 1,2-dihexadec-9-enoyl-sn-glycerol 3-phosphate ⇌ PPi + CDP-1,2-dihexadec-9-enoylglycerol in the cytoplasm. R0636, encoded by CAC1792.
- L-Serine + CDP-1,2-dihexadec-9-enoylglycerol → CMP + H+ + phosphatidylserine dihexadec-9-enoyl in the cytoplasm. R0218, encoded by CAC0676 or CAC0798.
- Glycerol-3-phosphate + CDP-1,2-dihexadec-9-enoylglycerol ⇌ CMP + Phosphatidylglycerophosphate dihexadec-9-enoyl in the cytoplasm. R0651, encoded by CAC1814 or CAC3596.
- H2O + Phosphatidylglycerophosphate dihexadec-9-enoyl → Phosphate + H+ + Phosphatidylglycerol dihexadec-9-enoyl in the cytoplasm. R0915, encoded by CAC2438.
- CTP + 1,2-diisopentadecanoyl-sn-glycerol 3-phosphate ⇌ PPi + CDP-1,2-diisopentadecanoylglycerol in the cytoplasm. R0637, encoded by CAC1792.
- L-Serine + CDP-1,2-diisopentadecanoylglycerol → CMP + H+ + Diisopentadecanoylphosphatidylserine in the cytoplasm. R0221, encoded by CAC0676 or CAC0798.
- Glycerol-3-phosphate + CDP-1,2-diisopentadecanoylglycerol ⇌ CMP + Diisopentadecanoylphosphatidylglycerophosphate in the cytoplasm. R0660, encoded by CAC1814 or CAC3596.
- H2O + Diisopentadecanoylphosphatidylglycerophosphate → Phosphate + H+ + Diisopentadecanoylphosphatidylglycerol in the cytoplasm. R0912, encoded by CAC2438.
- CTP + 1,2-diisotetradecanoyl-sn-glycerol 3-phosphate ⇌ PPi + CDP-1,2-diisotetradecanoylglycerol in the cytoplasm. R0638, encoded by CAC1792.
- L-Serine + CDP-1,2-diisotetradecanoylglycerol → CMP + H+ + Diisotetradecanoylphosphatidylserine in the cytoplasm. R0214, encoded by CAC0676 or CAC0798.
- Glycerol-3-phosphate + CDP-1,2-diisotetradecanoylglycerol ⇌ CMP + Diisotetradecanoylphosphatidylglycerophosphate in the cytoplasm. R0659, encoded by CAC1814 or CAC3596.
- H2O + Diisotetradecanoylphosphatidylglycerophosphate → Phosphate + H+ + Diisotetradecanoylphosphatidylglycerol in the cytoplasm. R0913, encoded by CAC2438.
- CTP + 1,2-diisoheptadecanoyl-sn-glycerol 3-phosphate ⇌ PPi + CDP-1,2-diisoheptadecanoylglycerol in the cytoplasm. R0639, encoded by CAC1792.
- L-Serine + CDP-1,2-diisoheptadecanoylglycerol → CMP + H+ + Diisoheptadecanoylphosphatidylserine in the cytoplasm. R0220, encoded by CAC0676 or CAC0798.
- Glycerol-3-phosphate + CDP-1,2-diisoheptadecanoylglycerol ⇌ CMP + Diisoheptadecanoylphosphatidylglycerophosphate in the cytoplasm. R0653, encoded by CAC1814 or CAC3596.
- H2O + Diisoheptadecanoylphosphatidylglycerophosphate → Phosphate + H+ + Diisoheptadecanoylphosphatidylglycerol in the cytoplasm. R0907, encoded by CAC2438.
- CTP + 1,2-dianteisoheptadecanoyl-sn-glycerol 3-phosphate ⇌ PPi + CDP-1,2-dianteisoheptadecanoylglycerol in the cytoplasm. R0640, encoded by CAC1792.
- L-Serine + CDP-1,2-dianteisoheptadecanoylglycerol → CMP + H+ + Dianteisoheptadecanoylphosphatidylserine in the cytoplasm. R0211, encoded by CAC0676 or CAC0798.
- Glycerol-3-phosphate + CDP-1,2-dianteisoheptadecanoylglycerol ⇌ CMP + Dianteisoheptadecanoylphosphatidylglycerophosphate in the cytoplasm. R0661, encoded by CAC1814 or CAC3596.
- H2O + Dianteisoheptadecanoylphosphatidylglycerophosphate → Phosphate + H+ + Dianteisoheptadecanoylphosphatidylglycerol in the cytoplasm. R0908, encoded by CAC2438.
- CTP + 2-C-methyl-D-erythritol4-phosphate ⇌ PPi + 4--cytidine5-diphospho-2-C-methyl-D-erythritol in the cytoplasm. R1204, encoded by CAC3184.
- ATP + 4--cytidine5-diphospho-2-C-methyl-D-erythritol ⇌ ADP + 2-phospho-4--cytidine5-diphospho-2-C-methyl-D-erythritol in the cytoplasm. R1082, encoded by CAC2902.
- 2-phospho-4--cytidine5-diphospho-2-C-methyl-D-erythritol ⇌ CMP + 2-C-methyl-D-erythritol2-4-cyclodiphosphate in the cytoplasm. R0126, encoded by CAC0434.
- 2 H+ + 2-C-methyl-D-erythritol2-4-cyclodiphosphate + Reducedferredoxin → H2O + 1-Hydroxy-2-methyl-2-butenyl 4-diphosphate + Oxidizedferredoxin in the cytoplasm. R0643, encoded by CAC1797.
- NADH + H+ + 1-Hydroxy-2-methyl-2-butenyl 4-diphosphate → H2O + NAD + Isopentenyldiphosphate in the cytoplasm. R0680, encoded by CAC1847.
- 7 Isopentenyldiphosphate + trans,trans,cis-Geranylgeranyl diphosphate → 7 PPi + Bactoprenyl diphosphate in the cytoplasm. R0506, encoded by CAC1432 or CAC1791.
- Isopentenyldiphosphate + Farnesyldiphosphate → PPi + trans,trans,cis-Geranylgeranyl diphosphate in the cytoplasm. R0507, encoded by CAC1432 or CAC1791.
- Isopentenyldiphosphate + all-trans-Heptaprenyl diphosphate → PPi + Farnesylfarnesylgeraniol in the cytoplasm. R0768, encoded by CAC2080.
- 4-Hydroxybenzoate + Farnesylfarnesylgeraniol ⇌ PPi + 3-Octaprenyl-4-hydroxybenzoate in the cytoplasm. R0262, encoded by CAC0800.
- Isopentenyldiphosphate + Geranyldiphosphate → PPi + Farnesyldiphosphate in the cytoplasm. R0769, encoded by CAC2080.
- Isopentenyldiphosphate + Farnesyldiphosphate → PPi + Geranylgeranyl diphosphate in the cytoplasm. R0774, encoded by CAC2080.
- Isopentenyldiphosphate + Geranylgeranyl diphosphate → PPi + pendp in the cytoplasm. R0772, encoded by CAC2080.
- Isopentenyldiphosphate + pendp → PPi + all-trans-Hexaprenyl diphosphate in the cytoplasm. R0771, encoded by CAC2080.
- Isopentenyldiphosphate + all-trans-Hexaprenyl diphosphate → PPi + all-trans-Heptaprenyl diphosphate in the cytoplasm. R0770, encoded by CAC2080.
- Isopentenyldiphosphate + DMAPP → PPi + Geranyldiphosphate in the cytoplasm. R0773, encoded by CAC2080.
- Isopentenyldiphosphate ⇌ DMAPP in the cytoplasm. R1690, no gene assigned.
- NADH + H+ + 1-Hydroxy-2-methyl-2-butenyl 4-diphosphate → H2O + NAD + DMAPP in the cytoplasm. R0681, encoded by CAC1847.
- NADPH + H+ + 1-Hydroxy-2-methyl-2-butenyl 4-diphosphate → H2O + NADP + DMAPP in the cytoplasm. R0683, encoded by CAC1847.
- NADPH + H+ + 1-Hydroxy-2-methyl-2-butenyl 4-diphosphate → H2O + NADP + Isopentenyldiphosphate in the cytoplasm. R1574, no gene assigned.
- 16 H2O + 16 ATP + N2 + 8 Reducedferredoxin ⇌ 16 ADP + 16 Phosphate + 2 NH3 + 6 H+ + 8 Oxidizedferredoxin + H2 in the cytoplasm. R0077, encoded by CAC0253 or (CAC0256 and CAC0257).
- H2O + Glyceraldehyde3-phosphate + Oxidizedferredoxin → 3 H+ + 3-Phosphoglycerate + Reducedferredoxin in the cytoplasm. R0742, encoded by CAC2018.
- 8 H+ + Nitrite + 3 Reducedferredoxin → 2 H2O + NH3 + 3 Oxidizedferredoxin in the cytoplasm. R0027, encoded by CAC0094.
- H+ + Succinyl-CoA + Oxidizedferredoxin → CoA + Succinate + Reducedferredoxin in the cytoplasm. R0821, encoded by CAC2229.
- 7 H+ + Sulfite + 3 Reducedferredoxin → 3 H2O + H2S + 3 Oxidizedferredoxin in the cytoplasm. R0028, encoded by CAC0094.
- H2S + O-Acetyl-L-homoserine → Acetate + H+ + Homocysteine in the cytoplasm. R1704, no gene assigned.
- H2O + S-Ribosylhomocysteine ⇌ D-Ribose + Homocysteine in the cytoplasm. R1103, encoded by CAC2942.
- ATP + D-Ribose ⇌ ADP + ribose-5-phosphate in the cytoplasm. R1544, no gene assigned.
- Ribose 1-phosphate ⇌ ribose-5-phosphate in the cytoplasm. R0761, encoded by CAC2065.
- ATP + ribose-5-phosphate ⇌ AMP + PRPP in the cytoplasm. R1221, encoded by CAC3221 or CAC0819.
- H2O + ADPribose ⇌ AMP + ribose-5-phosphate in the cytoplasm. R1505, no gene assigned.
- S-Ribosylhomocysteine ⇌ Homocysteine + 4-5-dihydroxy-2-3-pentanedione in the cytoplasm. R1104, encoded by CAC2942.
- H2S + O-Succinyl-L-homoserine → Succinate + H+ + Homocysteine in the cytoplasm. R1705, no gene assigned. Closed in the default model.
- 2 H+ + Reducedferredoxin ⇌ Oxidizedferredoxin + H2 in the cytoplasm. R1450, no gene assigned.
- H2O + CO + Oxidizedferredoxin ⇌ CO2 + 3 H+ + Reducedferredoxin in the cytoplasm. R1504, no gene assigned.
- CO2 + H+ + Succinyl-CoA + Reducedferredoxin → CoA + 2-Oxoglutarate + Oxidizedferredoxin in the cytoplasm. R0927, encoded by CAC2458 and CAC2459. Closed in the default model.
- 2 H+ + 5-10-Methylenetetrahydrofolate + Reducedferredoxin → 5-Methyltetrahydrofolate + Oxidizedferredoxin in the cytoplasm. R1448, no gene assigned. Closed in the default model.
- NADP + 5-Methyltetrahydrofolate → NADPH + H+ + 5-10-Methylenetetrahydrofolate in the cytoplasm. R0086, encoded by CAC0291. Closed in the default model.
- 2 H+ + Nitrate + Reducedferredoxin → H2O + Nitrite + Oxidizedferredoxin in the cytoplasm. R1449, no gene assigned.
- NAD + H+ + Reducedferredoxin → NADH + Oxidizedferredoxin in the cytoplasm. R1563, encoded by CAP0141 and CAP0142.
- NADP + H+ + Reducedferredoxin → NADPH + Oxidizedferredoxin in the cytoplasm. R1583, encoded by CAP0141 and CAP0142.
- NADH + H+ + 2-C-methyl-D-erythritol2-4-cyclodiphosphate → H2O + NAD + 1-Hydroxy-2-methyl-2-butenyl 4-diphosphate in the cytoplasm. R0644, encoded by CAC1797.
- 0.25 ATP + 0.25 GTP + 0.25 CTP + 0.25 UTP → PPi + RNA in the cytoplasm. R1428, no gene assigned.
- CTP + Ribitol 5-phosphate ⇌ PPi + CDP-ribitol in the cytoplasm. R1648, no gene assigned.
- CTP + Glycerol-3-phosphate → PPi + CDPglycerol in the cytoplasm. R1649, no gene assigned.
- H2O + CDPglycerol → CMP + Glycerol-3-phosphate in the cytoplasm. R1508, no gene assigned.
- NADP + Glycerol-3-phosphate → NADPH + H+ + Glycerone-phosphate in the cytoplasm. R0577, encoded by CAC1712. Closed in the default model.
- Glycerol-3-phosphate + Tetradecenoyl-ACP → ACP + 1-tetradec-7-enoyl-sn-glycerol 3-phosphate in the cytoplasm. R0604, encoded by CAC1746 and CAC2500.
- CoA + 12-methyl-tridecanoyl-ACP ⇌ fa1coa + ACP in the cytoplasm. R1322, encoded by CAC3575.
- fa1coa + 1-isotetradecanoyl-sn-glycerol 3-phosphate → CoA + 1,2-diisotetradecanoyl-sn-glycerol 3-phosphate in the cytoplasm. R0326, encoded by CAC0965.
- ATP + 1,2-Diisotetradecanoyl-sn-glycerol ⇌ ADP + 1,2-diisotetradecanoyl-sn-glycerol 3-phosphate in the cytoplasm. R0416, encoded by CAC1294.
- Glycerol-3-phosphate + fa1coa → CoA + 1-isotetradecanoyl-sn-glycerol 3-phosphate in the cytoplasm. R0610, encoded by CAC1746 and CAC2500.
- CoA + Myristoyl-ACP ⇌ Myristoyl-CoA + ACP in the cytoplasm. R1323, encoded by CAC3575.
- Myristoyl-CoA + 1-tetradecanoyl-sn-glycerol 3-phosphate → CoA + 1,2-ditetradecanoyl-sn-glycerol 3-phosphate in the cytoplasm. R0334, encoded by CAC0965.
- ATP + 1,2-Diacyl-sn-glycerol ditetradecanoyl ⇌ ADP + 1,2-ditetradecanoyl-sn-glycerol 3-phosphate in the cytoplasm. R0420, encoded by CAC1294.
- Glycerol-3-phosphate + Myristoyl-CoA → CoA + 1-tetradecanoyl-sn-glycerol 3-phosphate in the cytoplasm. R0617, encoded by CAC1746 and CAC2500.
- Myristoyl-ACP + 1-tetradecanoyl-sn-glycerol 3-phosphate → ACP + 1,2-ditetradecanoyl-sn-glycerol 3-phosphate in the cytoplasm. R0329, encoded by CAC0965.
- CoA + hexadecanoyl-acp ⇌ Palmitoyl-CoA + ACP in the cytoplasm. R1324, encoded by CAC3575.
- Palmitoyl-CoA + 1-hexadecanoyl-sn-glycerol 3-phosphate → CoA + 1,2-dihexadecanoyl-sn-glycerol 3-phosphate in the cytoplasm. R0328, encoded by CAC0965.
- ATP + 1,2-Diacyl-sn-glycerol dihexadecanoyl ⇌ ADP + 1,2-dihexadecanoyl-sn-glycerol 3-phosphate in the cytoplasm. R0409, encoded by CAC1294.
- Glycerol-3-phosphate + Palmitoyl-CoA → CoA + 1-hexadecanoyl-sn-glycerol 3-phosphate in the cytoplasm. R0607, encoded by CAC1746 and CAC2500.
- Palmitoyl-ACP + 1-hexadecanoyl-sn-glycerol 3-phosphate → ACP + 1,2-dihexadecanoyl-sn-glycerol 3-phosphate in the cytoplasm. R0335, encoded by CAC0965.
- Malonyl-CoA + ACP ⇌ CoA + Malonyl-acyl-carrierprotein- in the cytoplasm. R1325, encoded by CAC3575.
- H+ + Malonyl-acyl-carrierprotein- + 8-methyl-decanoyl-ACP → CO2 + ACP + 10-methyl-3-oxo-dodecanoyl-ACP in the cytoplasm. R0706, encoded by (CAC2008 and CAC3578) or (CAC3573 and CAC3578).
- CoA + 13-methyl-tetra-decanoyl-ACP ⇌ fa3coa + ACP in the cytoplasm. R1326, encoded by CAC3575.
- fa3coa + 1-isopentadecanoyl-sn-glycerol 3-phosphate → CoA + 1,2-diisopentadecanoyl-sn-glycerol 3-phosphate in the cytoplasm. R0324, encoded by CAC0965.
- ATP + 1,2-Diisopentadecanoyl-sn-glycerol ⇌ ADP + 1,2-diisopentadecanoyl-sn-glycerol 3-phosphate in the cytoplasm. R0413, encoded by CAC1294.
- Glycerol-3-phosphate + fa3coa → CoA + 1-isopentadecanoyl-sn-glycerol 3-phosphate in the cytoplasm. R0611, encoded by CAC1746 and CAC2500.
- CoA + 14-methyl-hexa-decanoyl-ACP ⇌ fa12coa + ACP in the cytoplasm. R1327, encoded by CAC3575.
- fa12coa + 1-anteisoheptadecanoyl-sn-glycerol 3-phosphate → CoA + 1,2-dianteisoheptadecanoyl-sn-glycerol 3-phosphate in the cytoplasm. R0320, encoded by CAC0965.
- ATP + 1,2-Dianteisoheptadecanoyl-sn-glycerol ⇌ ADP + 1,2-dianteisoheptadecanoyl-sn-glycerol 3-phosphate in the cytoplasm. R0418, encoded by CAC1294.
- Glycerol-3-phosphate + fa12coa → CoA + 1-anteisoheptadecanoyl-sn-glycerol 3-phosphate in the cytoplasm. R0614, encoded by CAC1746 and CAC2500.
- CoA + 12-methyl-tetra-decanoyl-ACP ⇌ fa4coa + ACP in the cytoplasm. R1328, encoded by CAC3575.
- fa4coa + 1-anteisopentadecanoyl-sn-glycerol 3-phosphate → CoA + 1,2-dianteisopentadecanoyl-sn-glycerol 3-phosphate in the cytoplasm. R0330, encoded by CAC0965.
- ATP + 1,2-Dianteisopentadecanoyl-sn-glycerol ⇌ ADP + 1,2-dianteisopentadecanoyl-sn-glycerol 3-phosphate in the cytoplasm. R0415, encoded by CAC1294.
- Glycerol-3-phosphate + fa4coa → CoA + 1-anteisopentadecanoyl-sn-glycerol 3-phosphate in the cytoplasm. R0606, encoded by CAC1746 and CAC2500.
- CoA + 15-methyl-hexa-decanoyl-ACP ⇌ fa11coa + ACP in the cytoplasm. R1329, encoded by CAC3575.
- fa11coa + 1-isoheptadecanoyl-sn-glycerol 3-phosphate → CoA + 1,2-diisoheptadecanoyl-sn-glycerol 3-phosphate in the cytoplasm. R0323, encoded by CAC0965.
- ATP + 1,2-Diisoheptadecanoyl-sn-glycerol ⇌ ADP + 1,2-diisoheptadecanoyl-sn-glycerol 3-phosphate in the cytoplasm. R0421, encoded by CAC1294.
- Glycerol-3-phosphate + fa11coa → CoA + 1-isoheptadecanoyl-sn-glycerol 3-phosphate in the cytoplasm. R0613, encoded by CAC1746 and CAC2500.
- CoA + Octodecanoyl-ACP ⇌ strcoa + ACP in the cytoplasm. R1330, encoded by CAC3575.
- strcoa + 1-octadecanoyl-sn-glycerol 3-phosphate → CoA + 1,2-dioctadecanoyl-sn-glycerol 3-phosphate in the cytoplasm. R0332, encoded by CAC0965.
- ATP + 1,2-Diacyl-sn-glycerol dioctadecanoyl ⇌ ADP + 1,2-dioctadecanoyl-sn-glycerol 3-phosphate in the cytoplasm. R0412, encoded by CAC1294.
- Glycerol-3-phosphate + strcoa → CoA + 1-octadecanoyl-sn-glycerol 3-phosphate in the cytoplasm. R0619, encoded by CAC1746 and CAC2500.
- Octadecanoyl-ACP + 1-octadecanoyl-sn-glycerol 3-phosphate → ACP + 1,2-dioctadecanoyl-sn-glycerol 3-phosphate in the cytoplasm. R0322, encoded by CAC0965.
- H2O + ACP → Phosphopantetheine + apo-ACP in the cytoplasm. R1520, no gene assigned. Closed in the default model.
- H2O + 1-octadecanoyl-sn-glycerol 3-phosphate ⇌ H+ + Glycerol-3-phosphate + ocdca in the cytoplasm. R1417, encoded by CAP0133 or CAC2246.
- Glycerol-3-phosphate + Dodecanoyl-ACP → ACP + 1-dodecanoyl-sn-glycerol 3-phosphate in the cytoplasm. R0605, encoded by CAC1746 and CAC2500.
- Dodecanoyl-ACP + 1-dodecanoyl-sn-glycerol 3-phosphate → ACP + 1,2-didodecanoyl-sn-glycerol 3-phosphate in the cytoplasm. R0321, encoded by CAC0965.
- H2O + 1-dodecanoyl-sn-glycerol 3-phosphate ⇌ H+ + Glycerol-3-phosphate + ddca in the cytoplasm. R1409, encoded by CAP0133 or CAC2246.
- Glycerol-3-phosphate + Octadecanoyl-ACP → ACP + 1-octadecanoyl-sn-glycerol 3-phosphate in the cytoplasm. R0608, encoded by CAC1746 and CAC2500.
- Glycerol-3-phosphate + Myristoyl-ACP → ACP + 1-tetradecanoyl-sn-glycerol 3-phosphate in the cytoplasm. R0609, encoded by CAC1746 and CAC2500.
- H2O + 1-tetradecanoyl-sn-glycerol 3-phosphate ⇌ H+ + Glycerol-3-phosphate + Myristic acid in the cytoplasm. R1402, encoded by CAP0133 or CAC2246.
- Glycerol-3-phosphate + Hexadecenoyl-ACP → ACP + 1-hexadec-9-enoyl-sn-glycerol 3-phosphate in the cytoplasm. R0612, encoded by CAC1746 and CAC2500.
- Hexadecenoyl-ACP + 1-hexadec-9-enoyl-sn-glycerol 3-phosphate → ACP + 1,2-dihexadec-9-enoyl-sn-glycerol 3-phosphate in the cytoplasm. R0331, encoded by CAC0965.
- ATP + 1,2-Diacyl-sn-glycerol dihexadec-9-enoyl ⇌ ADP + 1,2-dihexadec-9-enoyl-sn-glycerol 3-phosphate in the cytoplasm. R0419, encoded by CAC1294.
- H2O + 1-hexadec-9-enoyl-sn-glycerol 3-phosphate ⇌ H+ + Glycerol-3-phosphate + hexadecenoate in the cytoplasm. R1381, encoded by CAP0133 or CAC2246.
- Glycerol-3-phosphate + fa6coa → CoA + 1-isohexadecanoyl-sn-glycerol 3-phosphate in the cytoplasm. R0615, encoded by CAC1746 and CAC2500.
- Glycerol-3-phosphate + Octadecenoyl-ACP → ACP + 1-octadec-11-enoyl-sn-glycerol 3-phosphate in the cytoplasm. R0616, encoded by CAC1746 and CAC2500.
- Octadecenoyl-ACP + 1-octadec-11-enoyl-sn-glycerol 3-phosphate → ACP + 1,2-dioctadec-11-enoyl-sn-glycerol 3-phosphate in the cytoplasm. R0333, encoded by CAC0965.
- ATP + 1,2-Diacyl-sn-glycerol dioctadec-11-enoyl ⇌ ADP + 1,2-dioctadec-11-enoyl-sn-glycerol 3-phosphate in the cytoplasm. R0417, encoded by CAC1294.
- H2O + 1-octadec-11-enoyl-sn-glycerol 3-phosphate ⇌ H+ + Glycerol-3-phosphate + octadecenoate in the cytoplasm. R1412, encoded by CAP0133 or CAC2246.
- Glycerol-3-phosphate + Palmitoyl-ACP → ACP + 1-hexadecanoyl-sn-glycerol 3-phosphate in the cytoplasm. R0618, encoded by CAC1746 and CAC2500.
- H2O + 1-hexadecanoyl-sn-glycerol 3-phosphate → H+ + Glycerol-3-phosphate + Palmitate in the cytoplasm. R1397, encoded by CAP0133 or CAC2246. Closed in the default model.
- H2O + Glycerophosphoethanolamine ⇌ Glycerol-3-phosphate + Aminoethanol in the cytoplasm. R1365, encoded by CAP0015 or CAC0430.
- H2O + Glycerophosphocholine ⇌ Glycerol-3-phosphate + Choline in the cytoplasm. R1366, encoded by CAP0015 or CAC0430.
- H2O + 2-octadec-11-enoyl-sn-glycerol 3-phosphate ⇌ H+ + Glycerol-3-phosphate + octadecenoate in the cytoplasm. R1382, encoded by CAP0133 or CAC2246.
- H2O + 2-tetradec-7-enoyl-sn-glycerol 3-phosphate ⇌ H+ + Glycerol-3-phosphate + tetradecenoate in the cytoplasm. R1384, encoded by CAP0133 or CAC2246.
- H2O + 2-tetradecanoyl-sn-glycerol 3-phosphate ⇌ H+ + Glycerol-3-phosphate + Myristic acid in the cytoplasm. R1388, encoded by CAP0133 or CAC2246.
- H2O + 2-dodecanoyl-sn-glycerol 3-phosphate ⇌ H+ + Glycerol-3-phosphate + ddca in the cytoplasm. R1395, encoded by CAP0133 or CAC2246.
- H2O + 1-tetradec-7-enoyl-sn-glycerol 3-phosphate ⇌ H+ + Glycerol-3-phosphate + tetradecenoate in the cytoplasm. R1401, encoded by CAP0133 or CAC2246.
- H2O + 2-hexadec-9-enoyl-sn-glycerol 3-phosphate ⇌ H+ + Glycerol-3-phosphate + hexadecenoate in the cytoplasm. R1406, encoded by CAP0133 or CAC2246.
- H2O + 2-octadecanoyl-sn-glycerol 3-phosphate ⇌ H+ + Glycerol-3-phosphate + ocdca in the cytoplasm. R1414, encoded by CAP0133 or CAC2246.
- H2O + 2-hexadecanoyl-sn-glycerol 3-phosphate ⇌ H+ + Glycerol-3-phosphate + Palmitate in the cytoplasm. R1419, encoded by CAP0133 or CAC2246.
- H2O + 1-Acyl-sn-glycero-3-phosphoethanolamine hexadecanoyl ⇌ H+ + Palmitate + Glycerophosphoethanolamine in the cytoplasm. R1383, encoded by CAP0133 or CAC2246.
- H2O + 2-Acyl-sn-glycero-3-phosphoethanolamine (n-C16:0) ⇌ H+ + Palmitate + Glycerophosphoethanolamine in the cytoplasm. R1385, encoded by CAP0133 or CAC2246.
- H2O + 1-Acyl-sn-glycero-3-phosphoglycerol hexadecanoyl ⇌ H+ + Palmitate + Glycerophosphoglycerol in the cytoplasm. R1407, encoded by CAP0133 or CAC2246.
- H2O + 2-Acyl-sn-glycero-3-phosphoglycerol hexadecanoyl ⇌ H+ + Palmitate + Glycerophosphoglycerol in the cytoplasm. R1413, encoded by CAP0133 or CAC2246.
- ATP + CoA + H+ + Palmitate ⇌ PPi + AMP + Palmitoyl-CoA in the cytoplasm. R1531, no gene assigned.
- FAD + Palmitoyl-CoA ⇌ FADH2 + (2E)-Hexadecenoyl-CoA in the cytoplasm. R1771, no gene assigned.
- (S)-3-Hydroxyhexadecanoyl-CoA ⇌ H2O + (2E)-Hexadecenoyl-CoA in the cytoplasm. R0739, encoded by CAC2012 or CAC2016.
- Palmitate → cpde0001 in the cytoplasm. R1700, no gene assigned.
- H2O + 2-Lysolecithin ⇌ Glycerophosphocholine + cpde0001 in the cytoplasm. R0834, encoded by CAC2246.
- H2O + L-2-Lysophosphatidylethanolamine ⇌ Glycerophosphoethanolamine + cpde0001 in the cytoplasm. R0836, encoded by CAC2246.
- H2O + L-1-Lysophosphatidylethanolamine ⇌ Glycerophosphoethanolamine + cpde0001 in the cytoplasm. R0837, encoded by CAC2246.
- H2O + 2-Acyl-sn-glycero-3-phosphoethanolamine hexadec-9-enoyl ⇌ H+ + Glycerophosphoethanolamine + hexadecenoate in the cytoplasm. R1379, encoded by CAP0133 or CAC2246.
- H2O + 1-Acyl-sn-glycero-3-phosphoethanolamine hexadec-9-enoyl ⇌ H+ + Glycerophosphoethanolamine + hexadecenoate in the cytoplasm. R1387, encoded by CAP0133 or CAC2246.
- H2O + L-2-Lysophosphatidylethanolamine ⇌ H+ + Glycerophosphoethanolamine + octadecenoate in the cytoplasm. R1389, encoded by CAP0133 or CAC2246.
- H2O + 2-Acyl-sn-glycero-3-phosphoethanolamine octadec-11-enoyl ⇌ H+ + Glycerophosphoethanolamine + octadecenoate in the cytoplasm. R1391, encoded by CAP0133 or CAC2246.
- H2O + 1-Acyl-sn-glycero-3-phosphoethanolamine tetradecanoyl ⇌ H+ + Glycerophosphoethanolamine + Myristic acid in the cytoplasm. R1392, encoded by CAP0133 or CAC2246.
- H2O + 2-Acyl-sn-glycero-3-phosphoethanolamine tetradecanoyl ⇌ H+ + Glycerophosphoethanolamine + Myristic acid in the cytoplasm. R1394, encoded by CAP0133 or CAC2246.
- H2O + 2-Acyl-sn-glycero-3-phosphoethanolamine (n-C18:0) ⇌ H+ + Glycerophosphoethanolamine + ocdca in the cytoplasm. R1396, encoded by CAP0133 or CAC2246.
- H2O + 1-Acyl-sn-glycero-3-phosphoethanolamine tetradec-7-enoyl ⇌ H+ + Glycerophosphoethanolamine + tetradecenoate in the cytoplasm. R1400, encoded by CAP0133 or CAC2246.
- H2O + 2-Acyl-sn-glycero-3-phosphoethanolamine dodecanoyl ⇌ H+ + Glycerophosphoethanolamine + ddca in the cytoplasm. R1403, encoded by CAP0133 or CAC2246.
- H2O + 1-Acyl-sn-glycero-3-phosphoethanolamine dodecanoyl ⇌ H+ + Glycerophosphoethanolamine + ddca in the cytoplasm. R1405, encoded by CAP0133 or CAC2246.
- H2O + 2-Acyl-sn-glycero-3-phosphoethanolamine tetradec-7-enoyl ⇌ H+ + Glycerophosphoethanolamine + tetradecenoate in the cytoplasm. R1411, encoded by CAP0133 or CAC2246.
- H2O + 2-Acyl-sn-glycero-3-phosphoglycerol tetradec-7-enoyl ⇌ H+ + Glycerophosphoglycerol + tetradecenoate in the cytoplasm. R1416, encoded by CAP0133 or CAC2246.
- H2O + 2-Acyl-sn-glycero-3-phosphoglycerol octadec-11-enoyl ⇌ H+ + Glycerophosphoglycerol + octadecenoate in the cytoplasm. R1378, encoded by CAP0133 or CAC2246.
- H2O + 1-Acyl-sn-glycero-3-phosphoglycerol tetradecanoyl ⇌ H+ + Glycerophosphoglycerol + Myristic acid in the cytoplasm. R1386, encoded by CAP0133 or CAC2246.
- H2O + 1-Acyl-sn-glycero-3-phosphoglycerol dodecanoyl ⇌ H+ + ddca + Glycerophosphoglycerol in the cytoplasm. R1390, encoded by CAP0133 or CAC2246.
- H2O + 2-Acyl-sn-glycero-3-phosphoglycerol dodecanoyl ⇌ H+ + ddca + Glycerophosphoglycerol in the cytoplasm. R1410, encoded by CAP0133 or CAC2246.
- H2O + 1-Acyl-sn-glycero-3-phosphoglycerol octadecanoyl ⇌ H+ + ocdca + Glycerophosphoglycerol in the cytoplasm. R1393, encoded by CAP0133 or CAC2246.
- H2O + 2-Acyl-sn-glycero-3-phosphoglycerol octadecanoyl ⇌ H+ + ocdca + Glycerophosphoglycerol in the cytoplasm. R1408, encoded by CAP0133 or CAC2246.
- H2O + 1-Acyl-sn-glycero-3-phosphoglycerol hexadec-9-enoyl ⇌ H+ + Glycerophosphoglycerol + hexadecenoate in the cytoplasm. R1398, encoded by CAP0133 or CAC2246.
- H2O + 1-Acyl-sn-glycero-3-phosphoglycerol octadec-11-enoyl ⇌ H+ + Glycerophosphoglycerol + octadecenoate in the cytoplasm. R1399, encoded by CAP0133 or CAC2246.
- H2O + 2-Acyl-sn-glycero-3-phosphoglycerol tetradecanoyl ⇌ H+ + Glycerophosphoglycerol + Myristic acid in the cytoplasm. R1404, encoded by CAP0133 or CAC2246.
- H2O + 2-Acyl-sn-glycero-3-phosphoglycerol hexadec-9-enoyl ⇌ H+ + Glycerophosphoglycerol + hexadecenoate in the cytoplasm. R1415, encoded by CAP0133 or CAC2246.
- H2O + 1-Acyl-sn-glycero-3-phosphoglycerol tetradec-7-enoyl ⇌ H+ + Glycerophosphoglycerol + tetradecenoate in the cytoplasm. R1418, encoded by CAP0133 or CAC2246.
- Aminoethanol → NH3 + Acetaldehyde in the cytoplasm. R1021, encoded by CAC2717 and CAC2718.
- NAD + CoA + Acetaldehyde ⇌ NADH + Acetyl-CoA + H+ in the cytoplasm. R1420, encoded by CAP0162 or CAP0035.
- ATP + Acetyl-CoA + H2CO3 → ADP + Phosphate + H+ + Malonyl-CoA in the cytoplasm. R0849, encoded by CAC2289. Closed in the default model.
- Acetyl-CoA + Carboxybiotin-carboxyl-carrier protein ⇌ Malonyl-CoA + Holo-[carboxylase] in the cytoplasm. R1285, encoded by CAC3568 and CAC3569.
- ATP + H2CO3 + Holo-[carboxylase] ⇌ ADP + Phosphate + H+ + Carboxybiotin-carboxyl-carrier protein in the cytoplasm. R1289, encoded by CAC3570 and CAC3572 and CAC0589.
- Biotinyl-5-AMP + Apo-[carboxylase] ⇌ AMP + Holo-[carboxylase] in the cytoplasm. R1733, no gene assigned.
- Acetyl-CoA + Myristoyl-CoA ⇌ CoA + 3-Oxopalmitoyl-CoA in the cytoplasm. R1046, encoded by CAC2873.
- NAD + (S)-3-Hydroxyhexadecanoyl-CoA ⇌ NADH + H+ + 3-Oxopalmitoyl-CoA in the cytoplasm. R1010, encoded by CAC2708.
- Acetyl-CoA + Hexanoyl-CoA ⇌ CoA + 3-Oxooctanoyl-CoA in the cytoplasm. R1047, encoded by CAC2873.
- NAD + (S)-Hydroxyoctanoyl-CoA ⇌ NADH + H+ + 3-Oxooctanoyl-CoA in the cytoplasm. R1011, encoded by CAC2708.
- Acetyl-CoA + Decanoyl-CoA ⇌ CoA + 3-Oxododecanoyl-CoA in the cytoplasm. R1048, encoded by CAC2873.
- NAD + (S)-3-Hydroxydodecanoyl-CoA ⇌ NADH + H+ + 3-Oxododecanoyl-CoA in the cytoplasm. R1013, encoded by CAC2708.
- Acetyl-CoA + Lauroyl-CoA ⇌ CoA + 3-Oxotetradecanoyl-CoA in the cytoplasm. R1049, encoded by CAC2873.
- NAD + (S)-3-Hydroxytetradecanoyl-CoA ⇌ NADH + H+ + 3-Oxotetradecanoyl-CoA in the cytoplasm. R1014, encoded by CAC2708.
- Acetyl-CoA + Propionyl-CoA ⇌ CoA + 2-Methylacetoacetyl-CoA in the cytoplasm. R1050, encoded by CAC2873.
- NAD + 2-methyl-3-hydroxy-butyryl-CoA ⇌ NADH + H+ + 2-Methylacetoacetyl-CoA in the cytoplasm. R1009, encoded by CAC2708.
- Acetyl-CoA + Octanoyl-CoA ⇌ CoA + 3-Oxodecanoyl-CoA in the cytoplasm. R1051, encoded by CAC2873.
- NAD + (S)-Hydroxydecanoyl-CoA ⇌ NADH + H+ + 3-Oxodecanoyl-CoA in the cytoplasm. R1015, encoded by CAC2708.
- Acetyl-CoA + Butyryl-CoA ⇌ CoA + 3-Oxohexanoyl-CoA in the cytoplasm. R1053, encoded by CAC2873 or CAP0078.
- NAD + (S)-Hydroxyhexanoyl-CoA ⇌ NADH + H+ + 3-Oxohexanoyl-CoA in the cytoplasm. R1008, encoded by CAC2708.
- 2 Acetyl-CoA ⇌ CoA + Acetoacetyl-CoA in the cytoplasm. R1054, encoded by CAC2873 or CAP0078.
- NAD + (S)-3-Hydroxybutyryl-CoA ⇌ NADH + H+ + Acetoacetyl-CoA in the cytoplasm. R1005, encoded by CAC2708.
- Butyryl-CoA + Acetoacetate ⇌ Butyrate + Acetoacetyl-CoA in the cytoplasm. R1424, encoded by CAP0163 and CAP0164.
- H2O + Acetyl-CoA + 3-Methyl-2-oxobutanoate → CoA + H+ + 2-Isopropylmalate in the cytoplasm. R1202, encoded by CAC3174 or CAC0273.
- 2-Isopropylmalate ⇌ H2O + 2-Isopropylmaleate in the cytoplasm. R1200, encoded by CAC3172 and CAC3173.
- 3-Isopropylmalate ⇌ H2O + 2-Isopropylmaleate in the cytoplasm. R1201, encoded by CAC3172 and CAC3173.
- Acetyl-CoA + D-Glucosamine1-phosphate → CoA + H+ + N-Acetyl-D-glucosamine1-phosphate in the cytoplasm. R1224, encoded by CAC3222.
- UTP + N-Acetyl-D-glucosamine1-phosphate ⇌ PPi + UDP-N-acetylglucosamine in the cytoplasm. R1225, encoded by CAC3222.
- UDP-N-acetylglucosamine ⇌ UDP-N-acetyl-D-galactosamine in the cytoplasm. R0504, encoded by CAC1429 or CAC2960 or CAC0731.
- UDP-N-acetylglucosamine + Phosphoenolpyruvate ⇌ Phosphate + H+ + UDP-N-acetylglucosamine enolpyruvate in the cytoplasm. R1043, encoded by CAC2862 or CAC3539.
- NADPH + H+ + UDP-N-acetylglucosamine enolpyruvate → NADP + UDP-MurNAc in the cytoplasm. R0139, encoded by CAC0510.
- H2O + UDP-N-acetylglucosamine ⇌ UDP + N-Acetyl-D-mannosamine in the cytoplasm. R1055, encoded by CAC2874 or CAC3064.
- ATP + N-Acetyl-D-mannosamine ⇌ ADP + N-Acetylmannosamine 6-phosphate in the cytoplasm. R0387, encoded by CAC1086.
- H2O + Phosphoenolpyruvate + N-Acetyl-D-mannosamine → Phosphate + H+ + Neu5Ac in the cytoplasm. R0819, encoded by CAC2187.
- 24 UDP-N-acetylglucosamine + Anteisopentadecanoyllipoteichoic acid (n=24), linked, unsubstituted ⇌ 24 UDP + Anteisopentadecanoyllipoteichoic acid (n=24), linked, N-acetyl-D-glucosamine in the cytoplasm. R1058, encoded by CAC2875.
- 24 UDP-N-acetylglucosamine + Isohexadecanoyllipoteichoic acid (n=24), linked, unsubstituted ⇌ 24 UDP + Isohexadecanoyllipoteichoic acid (n=24), linked, N-acetyl-D-glucosamine in the cytoplasm. R1059, encoded by CAC2875.
- 24 UDP-N-acetylglucosamine + Palmitoyllipoteichoic acid (n=24), linked, unsubstituted ⇌ 24 UDP + Palmitoyllipoteichoic acid (n=24), linked, N-acetyl-D-glucosamine in the cytoplasm. R1062, encoded by CAC2875.
- 24 UDP-N-acetylglucosamine + Myristoyllipoteichoic acid (n=24), linked, unsubstituted ⇌ 24 UDP + Myristoyllipoteichoic acid (n=24), linked, N-acetyl-D-glucosamine in the cytoplasm. R1063, encoded by CAC2875.
- 24 UDP-N-acetylglucosamine + Isotetradecanoyllipoteichoic acid (n=24), linked, unsubstituted ⇌ 24 UDP + Isotetradecanoyllipoteichoic acid (n=24), linked, N-acetyl-D-glucosamine in the cytoplasm. R1065, encoded by CAC2875.
- 24 UDP-N-acetylglucosamine + Isopentadecanoyllipoteichoic acid (n=24), linked, unsubstituted ⇌ 24 UDP + Isopentadecanoyllipoteichoic acid (n=24), linked, N-acetyl-D-glucosamine in the cytoplasm. R1066, encoded by CAC2875.
- UDP-N-acetylglucosamine + CDPglycerol ⇌ cpde0004 in the cytoplasm. R1641, no gene assigned.
- UDP-N-acetylglucosamine ⇌ UDP-N-acetyl-D-mannosamine in the cytoplasm. R1642, encoded by CAC2874 or CAC3064.
- Acetyl-CoA + H+ + Malonyl-acyl-carrierprotein- → CoA + CO2 + Acetoacetyl-ACP in the cytoplasm. R1763, no gene assigned.
- NAD + Ethanol ⇌ NADH + H+ + Acetaldehyde in the cytoplasm. R1422, encoded by CAP0162 or CAP0035.
- NADPH + H+ + 10-methyl-3-oxo-dodecanoyl-ACP ⇌ NADP + 10-methyl-3-hydroxy-dodecanoyl-ACP in the cytoplasm. R0954, encoded by CAC2626 or CAC3462 or CAC3574.
- 10-methyl-3-hydroxy-dodecanoyl-ACP ⇌ H2O + 10-methyl-trans-dodec-2-enoyl-ACP in the cytoplasm. R1313, encoded by CAC3571.
- NADPH + H+ + 10-methyl-trans-dodec-2-enoyl-ACP → NADP + 10-methyl-dodecanoyl-ACP in the cytoplasm. R1576, no gene assigned.
- H+ + Malonyl-acyl-carrierprotein- + 10-methyl-dodecanoyl-ACP → CO2 + ACP + 12-methyl-3-oxo-tetra-decanoyl-ACP in the cytoplasm. R0718, encoded by (CAC2008 and CAC3578) or (CAC3573 and CAC3578).
- NADPH + H+ + 12-methyl-3-oxo-tetra-decanoyl-ACP ⇌ NADP + 12-methyl-3-hydroxy-tetra-decanoyl-ACP in the cytoplasm. R0966, encoded by CAC2626 or CAC3462 or CAC3574.
- 12-methyl-3-hydroxy-tetra-decanoyl-ACP ⇌ H2O + 12-methyl-trans-tetra-dec-2-enoyl-ACP in the cytoplasm. R1316, encoded by CAC3571.
- NADPH + H+ + 12-methyl-trans-tetra-dec-2-enoyl-ACP → NADP + 12-methyl-tetra-decanoyl-ACP in the cytoplasm. R1577, no gene assigned.
- H+ + Malonyl-acyl-carrierprotein- + 12-methyl-tetra-decanoyl-ACP → CO2 + ACP + 14-methyl-3-oxo-hexa-decanoyl-ACP in the cytoplasm. R0723, encoded by (CAC2008 and CAC3578) or (CAC3573 and CAC3578).
- NADPH + H+ + 14-methyl-3-oxo-hexa-decanoyl-ACP ⇌ NADP + 14-methyl-3-hydroxy-hexa-decanoyl-ACP in the cytoplasm. R0970, encoded by CAC2626 or CAC3462 or CAC3574.
- 14-methyl-3-hydroxy-hexa-decanoyl-ACP ⇌ H2O + 14-methyl-trans-hexa-dec-2-enoyl-ACP in the cytoplasm. R1302, encoded by CAC3571.
- NADPH + H+ + 14-methyl-trans-hexa-dec-2-enoyl-ACP → NADP + 14-methyl-hexa-decanoyl-ACP in the cytoplasm. R1578, no gene assigned.
- H+ + Malonyl-acyl-carrierprotein- + 11-methyl-dodecanoyl-ACP → CO2 + ACP + 13-methyl-3-oxo-tetra-decanoyl-ACP in the cytoplasm. R0708, encoded by (CAC2008 and CAC3578) or (CAC3573 and CAC3578).